Lactobacillus animalis strain P38 (Tjmoutinho/Lactobacillus): Lysine biosynthesis
Organism: Ligilactobacillus animalis
7 reactions and 4 genes.
The model file names no subsystems; reactions are grouped by the subsystem or pathway that their identifiers have in BiGG, VMH, KEGG or MetaCyc, so a group may be only a fragment of its pathway.

- H2O + N-acetyl-LL-2,6-diaminopimelate <-> Acetate + LL-2,6-Diaminopimelate in the cytosol. N6-Acetyl-LL-2,6-diaminoheptanedioate amidohydrolase (EC 3.5.1.47), encoded by 1605_._14_._peg_._1006.
- LL-2,6-Diaminopimelate <-> meso-2,6-Diaminopimelate in the cytosol. LL-2,6-Diaminoheptanedioate 2-epimerase (EC 5.1.1.7), encoded by 1605_._14_._peg_._1003.
- H+ + meso-2,6-Diaminopimelate <-> CO2 + L-Lysine in the cytosol. meso-2,6-diaminoheptanedioate carboxy-lyase (L-lysine-forming) (EC 4.1.1.20), encoded by 1605_._14_._peg_._1004.
- ATP + meso-2,6-Diaminopimelate + UDP-N-acetylmuramoyl-L-alanyl-D-glutamate -> ADP + Phosphate + H+ + UDP-N-acetylmuramoyl-L-alanyl-D-gamma-glutamyl-meso-2-6-diaminopimelate in the cytosol. UDP-N-acetylmuramoyl-L-alanyl-D-glutamate:(L)-meso-2,6-diaminoheptanedioate gamma-ligase (ADP-forming) (EC 6.3.2.13), no gene assigned.
- ATP + Ala-Ala + UDP-N-acetylmuramoyl-L-alanyl-D-gamma-glutamyl-meso-2-6-diaminopimelate -> ADP + Phosphate + H+ + UDP-N-acetylmuramoyl-L-alanyl-D-glutamyl-6-carboxy-L-lysyl-D-alanyl- D-alanine in the cytosol. UDP-N-acetylmuramoyl-L-alanyl-D-glutamyl-meso-2,6-diaminoheptanedioate:D-alanyl-D-alanine ligase(ADP-forming) (EC 6.3.2.10, 6.3.2.15), no gene assigned.
- L-2-Amino-6-oxopimelate -> H2O + H+ + tetrahydrodipicolinate in the cytosol. rxn03012 (EC 3.5.99.-), no gene assigned.
- H2O + Acetyl-CoA + tetrahydrodipicolinate <-> CoA + L-2-Acetamido-6-oxopimelate in the cytosol. Acetyl-CoA:L-2,3,4,5-tetrahydrodipicolinate N2-acetyltransferase (EC 2.3.1.89), encoded by 1605_._14_._peg_._1005.

Genes: 1605_._14_._peg_._1005, 1605_._14_._peg_._1003, 1605_._14_._peg_._1006, 1605_._14_._peg_._1004